Cardiolipin Biosynthesis CL(13:0/i-16:0/18:2(9Z,11Z)/19:0) (SMP0625342)

Organism: Rattus norvegicus
Category: Metabolite Pathway / Metabolic
Propagated by homology from SMP0198050

Description
Cardiolipin (CL) is an important component of the inner mitochondrial membrane where it constitutes about 20% of the total lipid composition. It is essential for the optimal function of numerous enzymes that are involved in mitochondrial energy metabolism (Wikipedia). Cardiolipin biosynthesis occurs mainly in the mitochondria, but there also exists an alternative synthesis route for CDP-diacylglycerol that takes place in the endoplasmic reticulum. This second route may supplement this pathway. All membrane-localized enzymes are coloured dark green in the image. First, dihydroxyacetone phosphate (or glycerone phosphate) from glycolysis is used by the cytosolic enzyme glycerol-3-phosphate dehydrogenase [NAD(+)] to synthesize sn-glycerol 3-phosphate. Second, the mitochondrial outer membrane enzyme glycerol-3-phosphate acyltransferase esterifies an acyl-group to the sn-1 position of sn-glycerol 3-phosphate to form 1-acyl-sn-glycerol 3-phosphate (lysophosphatidic acid or LPA). Third, the enzyme 1-acyl-sn-glycerol-3-phosphate acyltransferase converts LPA into phosphatidic acid (PA or 1,2-diacyl-sn-glycerol 3-phosphate) by esterifying an acyl-group to the sn-2 position of the glycerol backbone. PA is then transferred to the inner mitochondrial membrane to continue cardiolipin synthesis. Fourth, magnesium-dependent phosphatidate cytidylyltransferase catalyzes the conversion of PA into CDP-diacylglycerol. Fifth, CDP-diacylglycerol--glycerol-3-phosphate 3-phosphatidyltransferase synthesizes phosphatidylglycerophosphate (PGP). Sixth, phosphatidylglycerophosphatase and protein-tyrosine phosphatase dephosphorylates PGP to form phosphatidylglycerol (PG). Last, cardiolipin synthase catalyzes the synthesis of cardiolipin by transferring a phosphatidyl group from a second CDP-diacylglycerol to PG. It requires a divalent metal cation cofactor.

References
PMID 15057822, PMID 22673903, PMID 15489334, PMID 15632090